TCA cycle I (prokaryotic) in an organism or community that the file does not name
Subsystem of iBif452 (opencobra/cobratoolbox), a genome-scale metabolic model of an organism or community that the file does not name. It holds 10 reactions and 8 genes.

- Citrate_C6H8O7 <-> H2O_H2O + cis-Aconitate_C6H6O6 in the cytosol. aconitase (half-reaction A, Citrate hydro-lyase) (EC 4.2.1.3), encoded by BIFADO_02149.
- H2O_H2O + cis-Aconitate_C6H6O6 <-> Isocitrate_C6H8O7 in the cytosol. aconitase (half-reaction B, Isocitrate hydro-lyase) (EC 4.2.1.3), encoded by BIFADO_02149.
- NADP+_C21H28N7O17P3 + Isocitrate_C6H8O7 <-> CO2_CO2 + NADPH_C21H30N7O17P3 + 2-Oxoglutarate_C5H6O5 in the cytosol. isocitrate dehydrogenase (NADP) (EC 1.1.1.42), encoded by BIFADO_01225.
- NAD+_C21H27N7O14P2 + 2-Oxoglutarate_C5H6O5 + Coenzyme A_C21H36N7O16P3S -> CO2_CO2 + NADH_C21H29N7O14P2 + Succinyl-CoA_C25H40N7O19P3S in the cytosol. 2-Oxogluterate dehydrogenase (EC 1.2.1.52, 1.2.4.2, 1.8.1.4), encoded by BIFADO_01971.
- Succinate_C4H6O4 + NAD+_C21H27N7O14P2 <-> H+ + NADH_C21H29N7O14P2 + Fumarate_C4H4O4 in the cytosol. succinate dehydrogenase (EC 1.3.99.1), encoded by BIFADO_00913 and BIFADO_00914.
- Fumarate_C4H4O4 + Menaquinol 8_C51H74O2 -> Succinate_C4H6O4 + Menaquinone 8_C51H72O2 in the cytosol. fumarate reductase (EC 1.3.99.1), encoded by BIFADO_00913 and BIFADO_00914.
- Succinate_C4H6O4 + Ubiquinone-8_C49H74O4 -> Fumarate_C4H4O4 + Ubiquinol-8_C49H76O4 in the cytosol. succinate dehydrogenase (irreversible) (EC 1.3.99.1), encoded by BIFADO_00913 and BIFADO_00914.
- Fumarate_C4H4O4 + 2-Demethylmenaquinol 8_C50H72O2 -> Succinate_C4H6O4 + 2-Demethylmenaquinone 8_C50H70O2 in the cytosol. fumarate reductase (EC 1.3.99.1), encoded by BIFADO_00913 and BIFADO_00914.
- ATP_C10H16N5O13P3 + Succinate_C4H6O4 + Coenzyme A_C21H36N7O16P3S <-> ADP_C10H15N5O10P2 + Phosphate_H3O4P + Succinyl-CoA_C25H40N7O19P3S in the cytosol. succinyl-CoA synthetase (ADP-forming) (EC 6.2.1.5), encoded by BIFADO_01190 and BIFADO_01191.
- H2O_H2O + Acetyl-CoA_C23H38N7O17P3S + Oxaloacetate_C4H4O5 -> H+ + Citrate_C6H8O7 + Coenzyme A_C21H36N7O16P3S in the cytosol. citrate synthase (EC 2.3.3.1), encoded by BIFADO_00740.